Drug metabolism in Escherichia coli 8 0566
Subsystem of AGORA2 Escherichia coli 8 0566, a genome-scale metabolic model of Escherichia coli 8 0566, version 2.01. It holds 183 reactions and 3 genes.

1. 1-hydroxy S-ibuprofen beta-glucuronidase (1HIBUP_S_GLCAASE)
   1-hydroxy S-ibuprofen-glucuronide + H2O → 1-hydroxy S-ibuprofen + D-glucuronate + H+  (cytosol)
   Genes: 1005462.3.1630_56.peg

2. 1-OH-midazolam-glucuronide beta-glucuronidase (1HMDGLUC_GLCAASE)
   1-OH-midazolam-glucuronide + H2O → 1-OH-midazolam + D-glucuronate  (cytosol)
   Genes: 1005462.3.1630_56.peg

3. 2-hydroxy-atorvastatin-acyl-glucuronide beta-glucuronidase (2HATVACIDGLUC_GLCAASE)
   2-hydroxy-atorvastatin-acyl-glucuronide + H2O → 2-hydroxy-atorvastatin-acid / ortho-hydroxy-atorvastatin acid + D-glucuronate + H+  (cytosol)
   Genes: 1005462.3.1630_56.peg

4. 2-hydroxy-atorvastatin-lactone-glucuronide beta-glucuronidase (2HATVLACGLUC_GLCAASE)
   2-hydroxy-atorvastatin-lactone-glucuronide + H2O → 2-hydroxy-atorvastatin-lactone / ortho-hydroxy-atorvastatin lactone + D-glucuronate  (cytosol)
   Genes: 1005462.3.1630_56.peg

5. 2-hydroxy-S-ibuprofen beta-glucuronidase (2HIBUP_S_GLCAASE)
   2-hydroxy S-ibuprofen-glucuronide + H2O → 2-hydroxy-S-ibuprofen + D-glucuronate + H+  (cytosol)
   Genes: 1005462.3.1630_56.peg

6. 2-Hydroxy Carbamazepine Glucuronide beta-glucuronidase (2OH_CBZ_GLC_GLCAASE)
   2-Hydroxy Carbamazepine Glucuronide + H2O → 2-Hydroxycarbamazepine + D-glucuronate  (cytosol)
   Genes: 1005462.3.1630_56.peg

7. 2-Hydroxymetronidazole Glucuronide beta-glucuronidase (2OH_MTZ_GLC_GLCAASE)
   2-Hydroxymetronidazole Glucuronide + H2O → 2-Hydroxymetronidazole + D-glucuronate  (cytosol)
   Genes: 1005462.3.1630_56.peg

8. 3-hydroxy S-ibuprofen beta-glucuronidase (3HIBUP_S_GLCAASE)
   3-hydroxy S-ibuprofen-glucuronide + H2O → 3-hydroxy S-ibuprofen + D-glucuronate + H+  (cytosol)
   Genes: 1005462.3.1630_56.peg

9. 3-Hydroxy Carbamazepine Glucuronide beta-glucuronidase (3OH_CBZ_GLC_GLCAASE)
   3-Hydroxy Carbamazepine Glucuronide + H2O → 3-Hydroxycarbamazepine + D-glucuronate  (cytosol)
   Genes: 1005462.3.1630_56.peg

10. 3-Hydroxydesloratadine Glucuronide beta-glucuronidase (3OH_DLOR_GLC_GLCAASE)
   3-Hydroxydesloratadine Glucuronide + H2O → 3-Hydroxydesloratadine + D-glucuronate  (cytosol)
   Genes: 1005462.3.1630_56.peg

11. 3-Hydroxy N-Desethylamiodarone Glucuronide (3-Hydroxy_MDEA_Glc) (M15) beta-glucuronidase (3OH_MDEA_GLC_GLCAASE)
   3-Hydroxy N-Desethylamiodarone Glucuronide (3-Hydroxy_MDEA_Glc) (M15) + H2O → 3-Hydroxy N-Desethylamiodarone (3-Hydroxy_MDEA) (M8) + D-glucuronate  (cytosol)
   Genes: 1005462.3.1630_56.peg

12. 3-Hydroxymorphinan O-Glucuronide beta-glucuronidase (3OH_MXN_GLC_GLCAASE)
   3-Hydroxymorphinan O-Glucuronide + H2O → 3-Hydroxymorphinan + D-glucuronate  (cytosol)
   Genes: 1005462.3.1630_56.peg

13. 4-Dehydroxytempol 1-O-Glucuronide beta-glucuronidase (4DH_TPNO_1GLC_GLCAASE)
   4-Dehydroxytempol 1-O-Glucuronide + H2O → 4-Dehydroxytempol + D-glucuronate + H+  (cytosol)
   Genes: 1005462.3.1630_56.peg

14. 4-OH-midazolam-glucuronide beta-glucuronidase (4HMDGLUC_GLCAASE)
   4-OH-midazolam-glucuronide + H2O → 4-OH-midazolam + D-glucuronate  (cytosol)
   Genes: 1005462.3.1630_56.peg

15. 4-Hydroxydiclofenac Glucuronide beta-glucuronidase (4OH_DCF_GLC_GLCAASE)
   4-Hydroxydiclofenac Glucuronide + H2O → 4-Hydroxydiclofenac + D-glucuronate + H+  (cytosol)
   Genes: 1005462.3.1630_56.peg

16. 4-Hydroxybenzyl Ketoprofen Glucuronide beta-glucuronidase (4OH_KP_GLC_GLCAASE)
   4-Hydroxybenzyl Ketoprofen Glucuronide + H2O → 4-Hydroxybenzyl Ketoprofen + D-glucuronate + H+  (cytosol)
   Genes: 1005462.3.1630_56.peg

17. 4-Hydroxy Levamisole Glucuronide beta-glucuronidase (4OH_LEVOLE_GLC_GLCAASE)
   4-Hydroxy Levamisole Glucuronide + H2O → 4-Hydroxy Levamisole (M1) + D-glucuronate  (cytosol)
   Genes: 1005462.3.1630_56.peg

18. 4-Hydroxymethamphetamine Glucuronide beta-glucuronidase (4OH_METH_GLC_GLCAASE)
   4-Hydroxymethamphetamine Glucuronide + H2O → 4-Hydroxymethamphetamine + D-glucuronate + H+  (cytosol)
   Genes: 1005462.3.1630_56.peg

19. 4-Hydroxypropranolol Glucuronide beta-glucuronidase (4OH_PROPL_GLC_GLCAASE)
   4-Hydroxypropranolol Glucuronide + H2O → 4-Hydroxypropanolol + D-glucuronate  (cytosol)
   Genes: 1005462.3.1630_56.peg

20. 4-Hydroxy Triazolam Glucuronide beta-glucuronidase (4OH_TRZ_GLC_GLCAASE)
   4-Hydroxy Triazolam Glucuronide + H2O → 4-Hydroxytriazolam + D-glucuronate  (cytosol)
   Genes: 1005462.3.1630_56.peg

21. 4-Hydroxyvoriconazole Glucuronide beta-glucuronidase (4OH_VCZ_GLC_GLCAASE)
   4-Hydroxyvoriconazole Glucuronide + H2O → 4-Hydroxyvoriconazole + D-glucuronate + H+  (cytosol)
   Genes: 1005462.3.1630_56.peg

22. 5-hydroxy-fluvastatin-glucuronide beta-glucuronidase (5OHFVSGLU_GLCAASE)
   5-hydroxy-fluvastatin-glucuronide + H2O → 5-hydroxy-fluvastatin + D-glucuronate  (cytosol)
   Genes: 1005462.3.1630_56.peg

23. 5-Hydroxy-Sulfapyridine-O-Glucuronide beta-glucuronidase (5OH_SULFP_GLC_GLCAASE)
   5-Hydroxy-Sulfapyridine-O-Glucuronide + H2O → 5-Hydroxy-Sulfapyridine + D-glucuronate + H+  (cytosol)
   Genes: 1005462.3.1630_56.peg

24. 6-beta-OH-gliclazide-glucuronide beta-glucuronidase (6BHGLZGLC_GLCAASE)
   6-beta-OH-gliclazide-glucuronide + H2O → 6-beta-OH-gliclazide + D-glucuronate  (cytosol)
   Genes: 1005462.3.1630_56.peg

25. 6-hydroxy-fluvastatin-glucuronide beta-glucuronidase (6OHFVSGLU_GLCAASE)
   6-hydroxy-fluvastatin-glucuronide + H2O → 6-hydroxy-fluvastatin + D-glucuronate  (cytosol)
   Genes: 1005462.3.1630_56.peg

26. 7-beta-OH-gliclazide beta-glucuronidase (7BHGLZ_GLCAASE)
   7-beta-OH-gliclazide-glucuronide + H2O → 7-beta-OH-gliclazide + D-glucuronate  (cytosol)
   Genes: 1005462.3.1630_56.peg

27. 7-hydroxy-Efavirenz Glucuronide beta-glucuronidase (7OH_EFV_GLC_GLCAASE)
   7-hydroxy-Efavirenz Glucuronide + H2O → 7-hydroxy-Efavirenz + D-glucuronate + H+  (cytosol)
   Genes: 1005462.3.1630_56.peg

28. 8 14-Dihydroxyefavirenz Glucuronide beta-glucuronidase (814DIOH_EFV_GLC_GLCAASE)
   8,14-Dihydroxyefavirenz Glucuronide + H2O → 8,14-Dihydroxyefavirenz + D-glucuronate + H+  (cytosol)
   Genes: 1005462.3.1630_56.peg

29. 8-hydroxy-Efavirenz Glucuronide beta-glucuronidase (8OH_EFV_GLC_GLCAASE)
   8-hydroxy-Efavirenz Glucuronide + H2O → 8-hydroxy-Efavirenz + D-glucuronate + H+  (cytosol)
   Genes: 1005462.3.1630_56.peg

30. 5-aminosalicylic acid acetylation (AC5ASAc)
   5-Aminosalicylic Acid (Mesalamine) + Acetyl-CoA → N-Acetyl-5-Aminosalicylic Acid + CoA  (cytosol)
   Genes: 1005462.3.3654_48.peg

31. Acetaminophen glucuronide beta-glucuronidase (ACMPGLU_GLCAASE)
   Acetaminophen glucuronide + H2O → acetaminophen/ paracetamol + D-glucuronate  (cytosol)
   Genes: 1005462.3.1630_56.peg

32. Acetaminophen Glucuronide beta-glucuronidase (ACMP_GLC_GLCAASE)
   Acetaminophen Glucuronide + H2O → acetaminophen/ paracetamol + D-glucuronate  (cytosol)
   Genes: 1005462.3.1630_56.peg

33. Acetyl 4-Aminobenzoylglycine Glucuronide beta-glucuronidase (AC_AMN_B_GLY_GLC_GLCAASE)
   Acetyl 4-Aminobenzoylglycine Glucuronide + H2O → Acetyl 4-Aminobenzoylglycine + D-glucuronate  (cytosol)
   Genes: 1005462.3.1630_56.peg

34. Glycerone Phosphate Phosphohydrolase (Fostamatinib), periplasmatic (ALKP_R788epp)
   O2 [periplasm] + R788 (Fostamatinib) [periplasm] → CO2 [periplasm] + H+ [cytosol] + phosphate [cytosol] + R406 [periplasm]

35. 4-Hydroxyalprazolam Glucuronide beta-glucuronidase (ALPZ_4OH_GLC_GLCAASE)
   4-Hydroxyalprazolam Glucuronide + H2O → 4-Hydroxyalprazolam + D-glucuronate  (cytosol)
   Genes: 1005462.3.1630_56.peg

36. Alpha-Hydroxyalprazolam Glucuronide beta-glucuronidase (ALPZ_AOH_GLC_GLCAASE)
   Alpha-Hydroxyalprazolam Glucuronide + H2O → Alpha-Hydroxyalprazolam + D-glucuronate  (cytosol)
   Genes: 1005462.3.1630_56.peg

37. Desmethylalfentanil Glucuronide (AM14 Glucuronide) beta-glucuronidase (AM14_GLC_GLCAASE)
   Desmethylalfentanil Glucuronide (AM14 Glucuronide) + H2O → Desmethylalfentanil (AM14) + D-glucuronate + H+  (cytosol)
   Genes: 1005462.3.1630_56.peg

38. AM1c-glucuronide (cyclosporine) beta-glucuronidase (AM1CGLC_GLCAASE)
   AM1c-glucuronide (cyclosporine) + H2O → AM1c (cyclosporine) + D-glucuronate  (cytosol)
   Genes: 1005462.3.1630_56.peg

39. N-(4-Hydroxyphenyl)Propanamide Glucuronide (AM5 Glucuronide) beta-glucuronidase (AM5_GLC_GLCAASE)
   N-(4-Hydroxyphenyl)Propanamide Glucuronide (AM5 Glucuronide) + H2O → N-(4-Hydroxyphenyl)Propanamide (AM5) + D-glucuronate + H+  (cytosol)
   Genes: 1005462.3.1630_56.peg

40. Desmethylnoralfentanil Glucuronide (AM6 Glucuronide) beta-glucuronidase (AM6_GLC_GLCAASE)
   Desmethylnoralfentanil Glucuronide (AM6 Glucuronide) + H2O → Desmethylnoralfentanil (AM6) + D-glucuronate + H+  (cytosol)
   Genes: 1005462.3.1630_56.peg

41. Carboxylamiodarone Glucuronide (M19) beta-glucuronidase (AMIO_C_GLC_GLCAASE)
   Carboxylamiodarone Glucuronide (M19) + H2O → Carboxylamiodarone (M12) + D-glucuronate + H+  (cytosol)
   Genes: 1005462.3.1630_56.peg

42. Amiodarone Glucuronide (M16) beta-glucuronidase (AMIO_GLC_GLCAASE)
   Amiodarone Glucuronide (M16) + H2O → Amiodarone + D-glucuronate + H+  (cytosol)
   Genes: 1005462.3.1630_56.peg

43. Amantadine M6 Glucuronide beta-glucuronidase (AMNTD_M6_GLC_GLCAASE)
   Amantadine M6 Glucuronide + H2O → Oxidation Product Of M3 M6 + D-glucuronate  (cytosol)
   Genes: 1005462.3.1630_56.peg

44. 4-Aminobenzoylglycine Glucuronide beta-glucuronidase (AMN_B_GLY_GLC_GLCAASE)
   4-Aminobenzoylglycine Glucuronide + H2O → 4-Aminobenzoylglycine + D-glucuronate  (cytosol)
   Genes: 1005462.3.1630_56.peg

45. atorvastatin-acyl-glucuronide / G2 beta-glucuronidase (ATVACYLGLUC_GLCAASE)
   atorvastatin-acyl-glucuronide / G2 → atorvastatin-lactone + D-glucuronate  (cytosol)
   Genes: 1005462.3.1630_56.peg

46. atorvastatin-ether-glucuronide -G1 beta-glucuronidase (ATVETHGLUC_GLCAASE)
   atorvastatin-ether-glucuronide -G1 + 2 H2O → atorvastatin-acid + 2 D-glucuronate  (cytosol)
   Genes: 1005462.3.1630_56.peg

47. atorvastatin-lactone-ether-glucuronide / G3 beta-glucuronidase (ATVLACGLUC_GLCAASE)
   atorvastatin-lactone-ether-glucuronide / G3 + H2O → atorvastatin-lactone + D-glucuronate  (cytosol)
   Genes: 1005462.3.1630_56.peg

48. Bis-(P-Hydroxy-Phenyl)-Pyridyl-2-Methane Glucuronide beta-glucuronidase (BHPM_GLC_GLCAASE)
   Bis-(P-Hydroxy-Phenyl)-Pyridyl-2-Methane Glucuronide + H2O → (Bis-(P-Hydroxyphenyl)-Pyridyl-2-Methane + D-glucuronate + H+  (cytosol)
   Genes: 1005462.3.1630_56.peg

49. BILR M10 beta-glucuronidase (BILR_M10_GLCAASE)
   BILR M10 + H2O → BILR 355 + D-glucuronate + H+  (cytosol)
   Genes: 1005462.3.1630_56.peg

50. BILR M12 beta-glucuronidase (BILR_M12_GLCAASE)
   BILR M12 + H2O → BILR M7 + D-glucuronate + H+  (cytosol)
   Genes: 1005462.3.1630_56.peg

51. BILR M15 beta-glucuronidase (BILR_M15_GLCAASE)
   BILR M15 + H2O → BILR M14 + D-glucuronate + H+  (cytosol)
   Genes: 1005462.3.1630_56.peg

52. BILR M16 beta-glucuronidase (BILR_M16_GLCAASE)
   BILR M16 + H2O → BILR 355 + D-glucuronate + H+  (cytosol)
   Genes: 1005462.3.1630_56.peg

53. Bosentan Glucuronide beta-glucuronidase (BSN_GLC_GLCAASE)
   Bosentan Glucuronide + H2O → Bosentan + D-glucuronate + H+  (cytosol)
   Genes: 1005462.3.1630_56.peg

54. Benzoic Acid Glucuronide beta-glucuronidase (BZ_GLC_GLCAASE)
   Benzoic Acid Glucuronide + H2O → benzoate + D-glucuronate + H+  (cytosol)
   Genes: 1005462.3.1630_56.peg

55. Chloramphenicol Microbiota nitroreduction, periplasmatic (CAP_NRepp)
   Chloramphenicol [periplasm] + H+ [cytosol] + NADPH [cytosol] ⇌ H2O [cytosol] + NADP+ [cytosol] + Nitrosochloramphenicol [periplasm]

56. S-carboxy ibuprofen beta-glucuronidase (CARIBUP_S_GLCAASE)
   S-carboxy ibuprofen glucuronide + H2O → S-carboxy ibuprofen + D-glucuronate + H+  (cytosol)
   Genes: 1005462.3.1630_56.peg

57. Carbamazepine Glucuronide beta-glucuronidase (CBZ_GLC_GLCAASE)
   Carbamazepine Glucuronide + H2O → Carbamazepine + D-glucuronate  (cytosol)
   Genes: 1005462.3.1630_56.peg

58. Cytochrome Cbb3 oxidase (Ubiquinol), periplasmatic (CCOuqpp)
   4 H+ [cytosol] + 0.5 O2 [cytosol] + Ubiquinol-8 [cytosol] → H2O [cytosol] + 4 H+ [periplasm] + Ubiquinone-8 [cytosol]

59. CD6168 Glucuronide beta-glucuronidase (CD6168_GLC_GLCAASE)
   CD6168 Glucuronide + H2O → CD6168 + D-glucuronate + 2 H+  (cytosol)
   Genes: 1005462.3.1630_56.peg

60. Chloramphenicol 3-Glucuronide beta-glucuronidase (CHLPHNCL_GLC_GLCAASE)
   Chloramphenicol 3-Glucuronide + H2O → Chloramphenicol + D-glucuronate  (cytosol)
   Genes: 1005462.3.1630_56.peg

61. Carboxycelecoxib Glucuronide beta-glucuronidase (CLCXB_C_GLC_GLCAASE)
   Carboxycelecoxib Glucuronide + H2O → Carboxycelecoxib + D-glucuronate + H+  (cytosol)
   Genes: 1005462.3.1630_56.peg

62. Celecoxib Glucuronide beta-glucuronidase (CLCXB_GLC_GLCAASE)
   Celecoxib Glucuronide + H2O → Celecoxib + D-glucuronate  (cytosol)
   Genes: 1005462.3.1630_56.peg

63. Clopidogrel Acyl-Beta-D-Glucuronide beta-glucuronidase (CLOBI_GLC_GLCAASE)
   Clopidogrel Acyl-Beta-D-Glucuronide + H2O → Clopidogrel Carboxylic Acid + D-glucuronate  (cytosol)
   Genes: 1005462.3.1630_56.peg

64. cerivastatin-M1-glucuronide beta-glucuronidase (CVM1GLUC_GLCAASE)
   cerivastatin-M1-glucuronide + H2O → cerivastatin-M1 + D-glucuronate  (cytosol)
   Genes: 1005462.3.1630_56.peg

65. cerivastatin-M23-glucuronide beta-glucuronidase (CVM23GLUC_GLCAASE)
   cerivastatin-M23-glucuronide + H2O → cerivastatin-M23 + D-glucuronate  (cytosol)
   Genes: 1005462.3.1630_56.peg

66. Clonazepam Microbiota nitroreduction, periplasmatic (CZP_NRepp)
   Clonazepam [periplasm] + 3 H+ [cytosol] + 3 NADPH [cytosol] ⇌ 7-Aminoclonazepam [periplasm] + 2 H2O [cytosol] + 3 NADP+ [cytosol]

67. Deaminated Amiodarone Glucuronide (M14) beta-glucuronidase (DAA_GLC_GLCAASE)
   Deaminated Amiodarone Glucuronide (M14) + H2O → Deaminated Amiodarone (M5) + D-glucuronate  (cytosol)
   Genes: 1005462.3.1630_56.peg

68. Diclofenac Acyl Glucuronide beta-glucuronidase (DCF_GLC_GLCAASE)
   Diclofenac Acyl Glucuronide + H2O → Diclofenac + D-glucuronate + H+  (cytosol)
   Genes: 1005462.3.1630_56.peg

69. Di-N-Desethylamiodarone Glucuronide Conjugate (DDEA_Glc) beta-glucuronidase (DDEA_GLC_GLCAASE)
   Di-N-Desethylamiodarone Glucuronide Conjugate (DDEA_Glc) + H2O → Di-N-Desethylamiodarone (DDEA) + D-glucuronate  (cytosol)
   Genes: 1005462.3.1630_56.peg

70. Desmethylastemozole Glucuronide beta-glucuronidase (DES_ASTZL_GLC_GLCAASE)
   Desmethylastemozole Glucuronide + H2O → Desmethylastemizole + D-glucuronate  (cytosol)
   Genes: 1005462.3.1630_56.peg

71. Digoxin 16-Glucuronide beta-glucuronidase (DIGOXIN_GLC_GLCAASE)
   Digoxin 16-Glucuronide + H2O → Digoxin + D-glucuronate + H+  (cytosol)
   Genes: 1005462.3.1630_56.peg

72. Deleobuvir Glucuronide beta-glucuronidase (DLB_GLC_GLCAASE)
   Deleobuvir Glucuronide + H2O → Deleobuvir + D-glucuronate + 2 H+  (cytosol)
   Genes: 1005462.3.1630_56.peg

73. Donepezil Metabolite M11 beta-glucuronidase (DNPZ_M11_GLCAASE)
   Donepezil Metabolite M11 + H2O → 6-O-Desmethyldonepezil + D-glucuronate  (cytosol)
   Genes: 1005462.3.1630_56.peg

74. Donepezil Metabolite M12 beta-glucuronidase (DNPZ_M12_GLCAASE)
   Donepezil Metabolite M12 + H2O → 5-O-Desmethyl Donepezil + D-glucuronate  (cytosol)
   Genes: 1005462.3.1630_56.peg

75. Donepezil Metabolite M13 beta-glucuronidase (DNPZ_M13_GLCAASE)
   Donepezil Metabolite M13 + H2O → Donepezil Metabolite M9 + D-glucuronate  (cytosol)
   Genes: 1005462.3.1630_56.peg

76. Donepezil Metabolite M14 beta-glucuronidase (DNPZ_M14_GLCAASE)
   Donepezil Metabolite M14 + H2O → Donepezil Metabolite M9 + D-glucuronate  (cytosol)
   Genes: 1005462.3.1630_56.peg

77. Etravarine Dihydroxylated Glucuronide beta-glucuronidase (DOH_ETR_GLC_GLCAASE)
   Etravarine Dihydroxylated Glucuronide + H2O → Etravarine Dihydroxylated (M4, M5, M6) + D-glucuronate + H+  (cytosol)
   Genes: 1005462.3.1630_56.peg

78. Dihydroxyvoriconazole Glucuronide beta-glucuronidase (DOH_VCZ_GLC_GLCAASE)
   Dihydroxyvoriconazole Glucuronide + H2O → Dihydroxyvoriconazole + D-glucuronate + H+  (cytosol)
   Genes: 1005462.3.1630_56.peg

79. Dextrorphan O-Glucuronide beta-glucuronidase (DXO_GLC_GLCAASE)
   Dextrorphan O-Glucuronide + H2O → Dextrorphan + D-glucuronate + H+  (cytosol)
   Genes: 1005462.3.1630_56.peg

80. Efavirenz Glucuronide beta-glucuronidase (EFV_GLC_GLCAASE)
   Efavirenz Glucuronide + H2O → Efavirenz + D-glucuronate + H+  (cytosol)
   Genes: 1005462.3.1630_56.peg

81. Eltrombopag Glucuronide (M2) beta-glucuronidase (ELTR_GLC_GLCAASE)
   Eltrombopag Glucuronide (M2) + H2O → Eltrombopag + D-glucuronate + H+  (cytosol)
   Genes: 1005462.3.1630_56.peg

82. Eltrombopag M4 (Glucuronide Conjugate) beta-glucuronidase (ELTR_M4_GLCAASE)
   Eltrombopag M4 (Glucuronide Conjugate) + H2O → D-glucuronate + H+ + Sb_Y (Intermediate Of M4)  (cytosol)
   Genes: 1005462.3.1630_56.peg

83. Estradiol-17-glucuronide beta-glucuronidase (ESTRADIOLGLC_GLCAASE)
   17beta-estradiol 3-glucosiduronic acid + H2O → Estradiol c + D-glucuronate + H+  (cytosol)
   Genes: 1005462.3.1630_56.peg

84. Estriol-16-glucuronide beta-glucuronidase (ESTRIOLGLC_GLCAASE)
   16-Glucuronide-estriol + H2O → Estriol c + D-glucuronate + H+  (cytosol)
   Genes: 1005462.3.1630_56.peg

85. Estrone-3-glucuronide beta-glucuronidase (ESTRONEGLC_GLCAASE)
   estrone 3-glucosiduronic acid + H2O → Estrone cytosol + D-glucuronate + H+  (cytosol)
   Genes: 1005462.3.1630_56.peg

86. Ezetimibe Glucuronide beta-glucuronidase (EZTMB_GLC_GLCAASE)
   Ezetimibe Glucuronide + H2O → Ezetimibe + D-glucuronate  (cytosol)
   Genes: 1005462.3.1630_56.peg

87. Cytosine Deaminase (5-Fluorocytosine) (FCSND)
   5-Fluorocytosine + H2O + H+ → 5-Fluorouracil + Ammonium  (cytosol)
   Genes: 1005462.3.369.peg

88. fluvstatin-glucuronide beta-glucuronidase (FVSGLUC_GLCAASE)
   fluvstatin-glucuronide + H2O → fluvastatin + D-glucuronate  (cytosol)
   Genes: 1005462.3.1630_56.peg

89. des-isopropyl-dihydro-fluvastatin-tetranor-glucuronide beta-glucuronidase (FVSTETGLU_GLCAASE)
   des-isopropyl-dihydro-fluvastatin-tetranor-glucuronide + H2O → des-isopropyl-dihydro-fluvastatin-tetranor + D-glucuronate  (cytosol)
   Genes: 1005462.3.1630_56.peg

90. Galantamine Glucuronide beta-glucuronidase (GLTMN_GLC_GLCAASE)
   Galantamine Glucuronide + H2O → D-glucuronate + Galantamine  (cytosol)
   Genes: 1005462.3.1630_56.peg

91. Gemfibrozil 1-O-Beta-Glucuronide beta-glucuronidase (GMFL_GLC_GLCAASE)
   Gemfibrozil 1-O-Beta-Glucuronide + H2O → D-glucuronate + Gemfibrozil + H+  (cytosol)
   Genes: 1005462.3.1630_56.peg

92. M3 Glucuronide beta-glucuronidase (GMFL_MIII_GLC_GLCAASE)
   M3 Glucuronide + H2O → D-glucuronate + Gemfibrozil M3 (Benzoic Acid Metabolite) + H+  (cytosol)
   Genes: 1005462.3.1630_56.peg

93. M2 Glucuronide beta-glucuronidase (GMFL_MII_GLC_GLCAASE)
   M2 Glucuronide + H2O → D-glucuronate + Gemfibrozil M2 (Benzyl Alcohol Metabolite) + H+  (cytosol)
   Genes: 1005462.3.1630_56.peg

94. M1 Glucuronide beta-glucuronidase (GMFL_MI_GLC_GLCAASE)
   M1 Glucuronide + H2O → D-glucuronate + Gemfibrozil M1 (4-Ring Hydroxylated Metabolite) + H+  (cytosol)
   Genes: 1005462.3.1630_56.peg

95. glucuronide-thiomethyl-acetaminophen conjugate beta-glucuronidase (GTACMP_GLCAASE)
   glucuronide-thiomethyl-acetaminophen conjugate + H2O → D-glucuronate + thiomethyl-conjugate-acetaminophen  (cytosol)
   Genes: 1005462.3.1630_56.peg

96. H+/K+ Gastric/Non-Gastric P-ATPase And ABC ATPase, periplasmatic (HKtpp), EC 3.6.3.10, 3.6.3.12
   ATP [cytosol] + H2O [cytosol] + potassium [periplasm] → ADP [cytosol] + H+ [periplasm] + potassium [cytosol] + phosphate [cytosol]

97. Hesperetin 3 7-Diglucuronide beta-glucuronidase (HST_37_DIGLC_GLCAASE)
   H2O + Hesperetin 3,7-Diglucuronide → D-glucuronate + Hesperetin 7-O-Glucuronide (Aglycone Of Hesperidin)  (cytosol)
   Genes: 1005462.3.1630_56.peg

98. Hesperetin 7-O-Glucuronide (Aglycone Of Hesperidin) beta-glucuronidase (HST_7_GLC_GLCAASE)
   H2O + Hesperetin 7-O-Glucuronide (Aglycone Of Hesperidin) → D-glucuronate + Hesperetin  (cytosol)
   Genes: 1005462.3.1630_56.peg

99. Hesperetin 3 7-Diglucuronide beta-glucuronidase (HST_37_DIGLC_GLCAASE2)
   H2O + Hesperetin 3,7-Diglucuronide → D-glucuronate + Hesperetin 3-O-Glucuronide (Aglycone Of Hesperidin)  (cytosol)
   Genes: 1005462.3.1630_56.peg

100. Hesperetin 3-O-Glucuronide (Aglycone Of Hesperidin) beta-glucuronidase (HST_3_GLC_GLCAASE)
   H2O + Hesperetin 3-O-Glucuronide (Aglycone Of Hesperidin) → D-glucuronate + Hesperetin  (cytosol)
   Genes: 1005462.3.1630_56.peg

101. Hesperetin 3-O-Glucuronide 7-Sulfate beta-glucuronidase (HST_3GLC_7S_GLCAASE)
   H2O + Hesperetin 3-O-Glucuronide 7-Sulfate → D-glucuronate + H+ + Hesperetin 7-O-Sulfate  (cytosol)
   Genes: 1005462.3.1630_56.peg

102. Hesperetin 7-O-Glucuronide 3-Sulfate beta-glucuronidase (HST_7GLC_3S_GLCAASE)
   H2O + Hesperetin 7-O-Glucuronide 3-Sulfate → D-glucuronate + H+ + Hesperetin 3-O-Sulfate  (cytosol)
   Genes: 1005462.3.1630_56.peg

103. ibuprofen acyl glucuronide beta-glucuronidase (IBUPGLUC_GLCAASE)
   H2O + ibuprofen acyl glucuronide → D-glucuronate + H+ + ibuprofen-S  (cytosol)
   Genes: 1005462.3.1630_56.peg

104. Indomethacin Glucuronide beta-glucuronidase (IMN_GLC_GLCAASE)
   H2O + Indomethacin Glucuronide → D-glucuronate + H+ + Indomethacin  (cytosol)
   Genes: 1005462.3.1630_56.peg

105. Indanyl Glucuronide M1 beta-glucuronidase (INV_M1_GLCAASE)
   H2O + Indanyl Glucuronide M1 → D-glucuronate + H+ + Indinavir  (cytosol)
   Genes: 1005462.3.1630_56.peg

106. 5-aminosalicylic acid acetylation (ISNZDAc)
   Acetyl-CoA + Isoniazid ⇌ N-Acetylisoniazid + CoA  (cytosol)
   Genes: 1005462.3.3654_48.peg

107. Isosorbide 5-Mononitrate 2-Beta-D-Glucuronide beta-glucuronidase (ISOSORBIDE_5MN_GLC_GLCAASE)
   H2O + Isosorbide 5-Mononitrate 2-Beta-D-Glucuronide → D-glucuronate + Isosorbide 5-Mononitrate  (cytosol)
   Genes: 1005462.3.1630_56.peg

108. Ketoprofen Glucuronide beta-glucuronidase (KPROFEN_GLC_GLCAASE)
   H2O + Ketoprofen Glucuronide → D-glucuronate + H+ + Ketoprofen (2-(3-Benzoylphenyl)Propionic Acid)  (cytosol)
   Genes: 1005462.3.1630_56.peg

109. Losartan-N1-glucuronide beta-glucuronidase (LSTN1GLUC_GLCAASE)
   H2O + Losartan-N1-glucuronide → D-glucuronate + H+ + Losartan  (cytosol)
   Genes: 1005462.3.1630_56.peg

110. Losartan-M4 (glucuronide derivative) beta-glucuronidase (LSTNM4_GLCAASE)
   H2O + Losartan-M4 (glucuronide derivative) → D-glucuronate + H+ + Losartan-E3174/ losartan-M6  (cytosol)
   Genes: 1005462.3.1630_56.peg

111. Losartan-N2-glucuronide / Losartan-M7 beta-glucuronidase (LSTNM7_GLCAASE)
   H2O + Losartan-N2-glucuronide / Losartan-M7 → D-glucuronate + H+ + Losartan  (cytosol)
   Genes: 1005462.3.1630_56.peg

112. Midazolam-glucuronide beta-glucuronidase (MDZGLC_GLCAASE)
   H2O + Midazolam-Glucuronide → D-glucuronate + H+ + Midazolam  (cytosol)
   Genes: 1005462.3.1630_56.peg

113. Midazolam Glucuronide beta-glucuronidase (MDZ_GLC_GLCAASE)
   H2O + Midazolam Glucuronide → D-glucuronate + Midazolam  (cytosol)
   Genes: 1005462.3.1630_56.peg

114. Misonidazole Glucuronide beta-glucuronidase (MISO_GLC_GLCAASE)
   H2O + Misonidazole Glucuronide → D-glucuronate + Misonidazole  (cytosol)
   Genes: 1005462.3.1630_56.peg

115. Morphine 3-Glucuronide beta-glucuronidase (MRPHN_3GLC_GLCAASE)
   H2O + Morphine 3-Glucuronide → D-glucuronate + H+ + Morphine  (cytosol)
   Genes: 1005462.3.1630_56.peg

116. Morphine 6-Glucuronide beta-glucuronidase (MRPHN_6GLC_GLCAASE)
   H2O + Morphine 6-Glucuronide → D-glucuronate + H+ + Morphine  (cytosol)
   Genes: 1005462.3.1630_56.peg

117. Metronidazole Beta-D-Glucuronide beta-glucuronidase (MTZ_GLC_GLCAASE)
   H2O + Metronidazole Beta-D-Glucuronide → D-glucuronate + Metronidazole  (cytosol)
   Genes: 1005462.3.1630_56.peg

118. Nisoldipine (M5) Glucuronide beta-glucuronidase (NSLDP_M5_GLC_GLCAASE)
   H2O + Nisoldipine (M5) Glucuronide → D-glucuronate + H+ + Nisoldipine (M5)  (cytosol)
   Genes: 1005462.3.1630_56.peg

119. Norverapamil Glucuronide beta-glucuronidase (NVERP_GLC_GLCAASE)
   H2O + H+ + Norverapamil Glucuronide → D-glucuronate + Norverapamil  (cytosol)
   Genes: 1005462.3.1630_56.peg

120. beta-glucuronidase reaction product export Norverapamil, periplasmatic (NVERPtepp)
   Norverapamil [cytosol] → Norverapamil [periplasm]

121. Nitrazepam Microbiota nitroreduction, periplasmatic (NZP_NRepp)
   3 H+ [periplasm] + 3 NADPH [cytosol] + Nitrazepam, Benzalin, Neozepam [periplasm] ⇌ 7-Amino Nitrozepam [periplasm] + 2 H2O [periplasm] + 3 NADP+ [cytosol]

122. N-Hydroxylated Phenacetin Glucuronide beta-glucuronidase (N_OH_PHTN_GLC_GLCAASE)
   N-Hydroxylated Phenacetin Glucuronide + H2O → N-Hydroxylated Phenacetin + D-glucuronate  (cytosol)
   Genes: 1005462.3.1630_56.peg

123. O-Desmethylepigalantamine Glucuronide beta-glucuronidase (ODSM_EGLTMN_GLC_GLCAASE)
   H2O + O-Desmethylepigalantamine Glucuronide → D-glucuronate + O-Desmethylepigalantamine  (cytosol)
   Genes: 1005462.3.1630_56.peg

124. O-Desmethylgalantamine Glucuronide beta-glucuronidase (ODSM_GLTMN_GLC_GLCAASE)
   H2O + O-Desmethylgalantamine Glucuronide → D-glucuronate + O-Desmethylgalantamine  (cytosol)
   Genes: 1005462.3.1630_56.peg

125. Etravarine Monohydroxylated Glucuronide (M7) beta-glucuronidase (OH_ETR_GLC_GLCAASE)
   H2O + Etravarine Monohydroxylated Glucuronide (M7) → D-glucuronate + H+ + Etravarine Monohydroxylated (M1, M2, M3)  (cytosol)
   Genes: 1005462.3.1630_56.peg

126. Phenobarbital O-Glucuronide beta-glucuronidase (OH_PBL_GLC_GLCAASE)
   H2O + Phenobarbital O-Glucuronide → D-glucuronate + P-Hydroxyphenobarbital  (cytosol)
   Genes: 1005462.3.1630_56.peg

127. 3-(3-Hydroxyphenyl)Propionate Glucuronide beta-glucuronidase (PHPPA_GLC_GLCAASE)
   H2O + 3-(3-Hydroxyphenyl)Propionate Glucuronide → D-glucuronate + p-hydroxyphenylpropionic acid  (cytosol)
   Genes: 1005462.3.1630_56.peg

128. Phenacetin Glucuronide beta-glucuronidase (PHTN_GLC_GLCAASE)
   H2O + Phenacetin Glucuronide → N-Hydroxylated Phenacetin + D-glucuronate  (cytosol)
   Genes: 1005462.3.1630_56.peg

129. Probenecid Acyl Beta-D-Glucuronide beta-glucuronidase (PROB_GLC_GLCAASE)
   H2O + Probenecid Acyl Beta-D-Glucuronide → D-glucuronate + H+ + Probenecid  (cytosol)
   Genes: 1005462.3.1630_56.peg

130. Prontosil Glucuronide beta-glucuronidase (PRONT_GLC_GLCAASE)
   H2O + Prontosil Glucuronide → D-glucuronate + Prontosil  (cytosol)
   Genes: 1005462.3.1630_56.peg

131. Propranolol Glucuronide beta-glucuronidase (PROPL_GLC_GLCAASE)
   H2O + Propranolol Glucuronide → D-glucuronate + Propranolol  (cytosol)
   Genes: 1005462.3.1630_56.peg

132. Paroxetine Mii Glucuronide beta-glucuronidase (PRX_MII_GLC_GLCAASE)
   H2O + Paroxetine Mii Glucuronide → D-glucuronate + H+ + Paroxetine Mii  (cytosol)
   Genes: 1005462.3.1630_56.peg

133. Paroxetine Mi Glucuronide beta-glucuronidase (PRX_MI_GLC_GLCAASE)
   H2O + Paroxetine Mi Glucuronide → D-glucuronate + H+ + Paroxetine Mi  (cytosol)
   Genes: 1005462.3.1630_56.peg

134. pitavastatin-glucuronide beta-glucuronidase (PTVSTGLUC_GLCAASE)
   2 H2O + pitavastatin-glucuronide → 2 D-glucuronate + 2 H+ + pitavastatin  (cytosol)
   Genes: 1005462.3.1630_56.peg

135. pravastatin glucuronide beta-glucuronidase (PVSGLUC_GLCAASE)
   H2O + pravastatin glucuronide → D-glucuronate + pravastatin  (cytosol)
   Genes: 1005462.3.1630_56.peg

136. Lactam N-Glucuronide Of R406 beta-glucuronidase (R406_GLC_GLCAASE)
   H2O + Lactam N-Glucuronide Of R406 → D-glucuronate + H+ + R406  (cytosol)
   Genes: 1005462.3.1630_56.peg

137. Glucuronide R529 beta-glucuronidase (R529_GLC_GLCAASE)
   H2O + Glucuronide R529 → D-glucuronate + H+ + R529  (cytosol)
   Genes: 1005462.3.1630_56.peg

138. Regorafenib-glucuronide beta-glucuronidase (REGFNB_GLC_GLCAASE)
   H2O + regorafenib-N-ß-glucuronide → D-glucuronate + H+ + Regorafenib  (cytosol)
   Genes: 1005462.3.1630_56.peg

139. Repaglinide Acyl-Beta-D-Glucuronide beta-glucuronidase (REP_GLC_GLCAASE)
   H2O + Repaglinide Acyl-Beta-D-Glucuronide → D-glucuronate + H+ + Repaglinide  (cytosol)
   Genes: 1005462.3.1630_56.peg

140. SKF 104557 Carbamyl Glucuronide beta-glucuronidase (RPN_104557_CB_GLC_GLCAASE)
   H2O + SKF 104557 Carbamyl Glucuronide → CO2 + D-glucuronate + H+ + SKF 104557 (N-Despropyl Ropinirole)  (cytosol)
   Genes: 1005462.3.1630_56.peg

141. SKF 96990 Glucuronide beta-glucuronidase (RPN_96990_GLC_GLCAASE)
   H2O + SKF 96990 Glucuronide → D-glucuronate + SKF 96990  (cytosol)
   Genes: 1005462.3.1630_56.peg

142. SKF 89124 Glucuronide beta-glucuronidase (RPN_OH_GLC_GLCAASE)
   H2O + SKF 89124 Glucuronide → D-glucuronate + Hydroxy Ropinirole  (cytosol)
   Genes: 1005462.3.1630_56.peg

143. rosuvastatin-glucuronide beta-glucuronidase (RSVGLUC_GLCAASE)
   2 H2O + rosuvastatin-glucuronide → 2 D-glucuronate + 2 H+ + rosuvastatin  (cytosol)
   Genes: 1005462.3.1630_56.peg

144. R-6-Hydroxywarfarin Glucuronate beta-glucuronidase (R_6OH_WARF_GLC_GLCAASE)
   R-6-Hydroxywarfarin Glucuronate + H2O → R-6-Hydroxywarfarin + D-glucuronate + 2 H+  (cytosol)
   Genes: 1005462.3.1630_56.peg

145. R-7-Hydroxy Warfarin Glucuronate beta-glucuronidase (R_7OH_WARF_GLC_GLCAASE)
   R-7-Hydroxy Warfarin Glucuronate + H2O → R-7-Hydroxywarfarin + D-glucuronate + 2 H+  (cytosol)
   Genes: 1005462.3.1630_56.peg

146. R-8-Hydroxywarfarin Glucuronate beta-glucuronidase (R_8OH_WARF_GLC_GLCAASE)
   R-8-Hydroxywarfarin Glucuronate + H2O → R-8-Hydroxywarfarin + D-glucuronate + 2 H+  (cytosol)
   Genes: 1005462.3.1630_56.peg

147. SCH 488128 beta-glucuronidase (SCH_488128_GLCAASE)
   H2O + SCH 488128 → Ezetimibe + D-glucuronate  (cytosol)
   Genes: 1005462.3.1630_56.peg

148. SCH 57871 Glucuronide beta-glucuronidase (SCH_57871_GLC_GLCAASE)
   H2O + SCH 57871 Glucuronide → D-glucuronate + SCH 57871  (cytosol)
   Genes: 1005462.3.1630_56.peg

149. Selenate reductase (2-demethylmenaquinone), periplasmatic (SELRdmqpp)
   2-Demethylmenaquinol 8 [cytosol] + selenate [periplasm] → 2-Demethylmenaquinone 8 [cytosol] + H2O [periplasm] + selenite [periplasm]

150. Selenate reductase (Menaquinol), periplasmatic (SELRmqpp)
   Menaquinol 8 [cytosol] + selenate [periplasm] → H2O [periplasm] + Menaquinone 8 [cytosol] + selenite [periplasm]

151. Nw 1689 Acyl Glucuronide beta-glucuronidase (SFND_1689_GLC_GLCAASE)
   H2O + Nw 1689 Acyl Glucuronide → D-glucuronate + H+ + Nw 1689 (N-Dealkylated Safinamide)  (cytosol)
   Genes: 1005462.3.1630_56.peg

152. Sulfathiazole Glucuronide beta-glucuronidase (SFTZ_GLC_GLCAASE)
   H2O + Sulfathiazole Glucuronide → D-glucuronate + Sulfathiazole  (cytosol)
   Genes: 1005462.3.1630_56.peg

153. simvastatin-acyl-glucuronide beta-glucuronidase (SIMVGLUC_GLCAASE)
   H2O + simvastatin-acyl-glucuronide → D-glucuronate + H+ + simvastatin dihydroxy acid form  (cytosol)
   Genes: 1005462.3.1630_56.peg

154. 2-Sulfamoylacetylphenol Glucuronide beta-glucuronidase (SMAP_GLC_GLCAASE)
   H2O + 2-Sulfamoylacetylphenol Glucuronide → D-glucuronate + H+ + 2-Sulfamoylacetylphenol  (cytosol)
   Genes: 1005462.3.1630_56.peg

155. SN38 glucuronide beta-glucuronidase (SN38G_GLCAASE)
   H2O + SN38 glucuronide → D-glucuronate + H+ + SN-38  (cytosol)
   Genes: 1005462.3.1630_56.peg

156. Sulfinpyrazone Glucuronide beta-glucuronidase (SPZ_GLC_GLCAASE)
   H2O + Sulfinpyrazone Glucuronide → D-glucuronate + Sulfinpyrazone  (cytosol)
   Genes: 1005462.3.1630_56.peg

157. Sulfinpyrazone Sulfone Glucuronide beta-glucuronidase (SPZ_SFN_GLC_GLCAASE)
   H2O + Sulfinpyrazone Sulfone Glucuronide → D-glucuronate + Sulfinpyrazone Sulfone  (cytosol)
   Genes: 1005462.3.1630_56.peg

158. Sitagliptin M3 (Ether Glucuronide Conjugate Of A Hydroxylated Derivative) beta-glucuronidase (STG_M3_GLCAASE)
   H2O + Sitagliptin M3 (Ether Glucuronide Conjugate Of A Hydroxylated Derivative) → D-glucuronate + Sitagliptin  (cytosol)
   Genes: 1005462.3.1630_56.peg

159. Sitagliptin M4 (N-Carbomyl Glucuronide Conjugate) beta-glucuronidase (STG_M4_GLCAASE)
   H2O + H+ + Sitagliptin M4 (N-Carbomyl Glucuronide Conjugate) → CO2 + D-glucuronate + Sitagliptin  (cytosol)
   Genes: 1005462.3.1630_56.peg

160. S-4-Hydroxywarfarin Glucuronate beta-glucuronidase (S_4OH_WARF_GLC_GLCAASE)
   S-4-Hydroxywarfarin Glucuronate + H2O → S-4-Hydroxywarfarin + D-glucuronate + 2 H+  (cytosol)
   Genes: 1005462.3.1630_56.peg

161. S-6-Hydroxywarfarin Glucuronate beta-glucuronidase (S_6OH_WARF_GLC_GLCAASE)
   S-6-Hydroxywarfarin Glucuronate + H2O → S-6-Hydroxywarfarin + D-glucuronate + 2 H+  (cytosol)
   Genes: 1005462.3.1630_56.peg

162. N-(2-Methyl-3-Chlorophenyl)-Anthranilic Acid beta-glucuronidase (TAT_GLCAASE)
   H2O + N-(2-Methyl-3-Chlorophenyl)-Anthranilic Acid → D-glucuronate + H+ + Tolfenamic Acid  (cytosol)
   Genes: 1005462.3.1630_56.peg

163. Troglitazone Glucuronide beta-glucuronidase (TGZ_GLC_GLCAASE)
   H2O + Troglitazone Glucuronide → D-glucuronate + Troglitazone  (cytosol)
   Genes: 1005462.3.1630_56.peg

164. NAD(P) transhydrogenase, periplasmatic (THD2pp), EC 1.6.1.1
   2 H+ [periplasm] + NADH [cytosol] + NADP+ [cytosol] → 2 H+ [cytosol] + NAD+ [cytosol] + NADPH [cytosol]

165. N-(2-Hydroxymethyl-3-Chlorophenyl)-Anthranilic Acid beta-glucuronidase (TLF_A_M1_GLCAASE)
   H2O + N-(2-Hydroxymethyl-3-Chlorophenyl)-Anthranilic Acid → D-glucuronate + H+ + Tolfenamic Acid 2  (cytosol)
   Genes: 1005462.3.1630_56.peg

166. N-(2-Hydroxymethyl-3-Chloro-4-Hydroxyphenyl)-Anthranilic Acid beta-glucuronidase (TLF_A_M2_GLCAASE)
   H2O + N-(2-Hydroxymethyl-3-Chloro-4-Hydroxyphenyl)-Anthranilic Acid → D-glucuronate + H+ + Tolfenamic Acid 2A  (cytosol)
   Genes: 1005462.3.1630_56.peg

167. N-(2-Formyl-3-Chlorophenyl) Anthranilic Acid beta-glucuronidase (TLF_A_M3_GLCAASE)
   H2O + N-(2-Formyl-3-Chlorophenyl) Anthranilic Acid → D-glucuronate + H+ + Tolfenamic Acid 3  (cytosol)
   Genes: 1005462.3.1630_56.peg

168. Tolfenamic Acid M4A beta-glucuronidase (TLF_A_M4A_GLCAASE)
   H2O + Tolfenamic Acid M4A → D-glucuronate + H+ + Tolfenamic Acid 1A  (cytosol)
   Genes: 1005462.3.1630_56.peg

169. N-(2-Methyl-3- Chloro-4-Hydroxyphenyl)-Anthranilic Acid beta-glucuronidase (TLF_A_M4_GLCAASE)
   H2O + N-(2-Methyl-3- Chloro-4-Hydroxyphenyl)-Anthranilic Acid → D-glucuronate + H+ + Tolfenamic Acid 1A  (cytosol)
   Genes: 1005462.3.1630_56.peg

170. Tolfenamic Acid M5A beta-glucuronidase (TLF_A_M5A_GLCAASE)
   H2O + Tolfenamic Acid M5A → D-glucuronate + Tolfenamic Acid 1B  (cytosol)
   Genes: 1005462.3.1630_56.peg

171. Tolfenamic Acid M5B beta-glucuronidase (TLF_A_M5B_GLCAASE)
   H2O + Tolfenamic Acid M5B → D-glucuronate + N-(2-Methyl-3-Chloro-5-Hydroxyphenyl)-Anthranilic Acid  (cytosol)
   Genes: 1005462.3.1630_56.peg

172. N-(2-Methyl-3-Chloro-5-Hydroxyphenyl)-Anthranilic Acid beta-glucuronidase (TLF_A_M5_GLCAASE)
   H2O + N-(2-Methyl-3-Chloro-5-Hydroxyphenyl)-Anthranilic Acid → D-glucuronate + H+ + Tolfenamic Acid 1B  (cytosol)
   Genes: 1005462.3.1630_56.peg

173. N-(2-Carboxy-3-Chlorophenyl)-Anthranilic Acid beta-glucuronidase (TLF_A_M6_GLCAASE)
   H2O + N-(2-Carboxy-3-Chlorophenyl)-Anthranilic Acid → D-glucuronate + H+ + Tolfenamic Acid 4  (cytosol)
   Genes: 1005462.3.1630_56.peg

174. N-(2-Methyl-3-Chloro-4-Metoxyphenyl)-Anthranilic Acid beta-glucuronidase (TLF_A_M9_GLCAASE)
   H2O + N-(2-Methyl-3-Chloro-4-Metoxyphenyl)-Anthranilic Acid → D-glucuronate + H+ + Tolfenamic Acid 1X  (cytosol)
   Genes: 1005462.3.1630_56.peg

175. Telmisartan Glucuronide beta-glucuronidase (TLMS_GLC_GLCAASE)
   H2O + Telmisartan Glucuronide → D-glucuronate + H+ + Telmisartan  (cytosol)
   Genes: 1005462.3.1630_56.peg

176. Tolcapone N-Acetyl Amino Glucuronide beta-glucuronidase (TOLCP_AC_GLC_GLCAASE)
   H2O + Tolcapone N-Acetyl Amino Glucuronide → D-glucuronate + Tolcapone N-Acetyl Amino Metabolite  (cytosol)
   Genes: 1005462.3.1630_56.peg

177. Tolcapone Amine Glucuronide beta-glucuronidase (TOLCP_AM_GLC_GLCAASE)
   H2O + Tolcapone Amine Glucuronide → D-glucuronate + Tolcapone Amine Derivative  (cytosol)
   Genes: 1005462.3.1630_56.peg

178. Tolcapone 3-Beta-D-Glucuronide beta-glucuronidase (TOLCP_GLC_GLCAASE)
   H2O + Tolcapone 3-Beta-D-Glucuronide → D-glucuronate + Tolcapone  (cytosol)
   Genes: 1005462.3.1630_56.peg

179. Tempol 1-O-Glucuronide And 4-O-Glucoside beta-glucuronidase (TPNO_1GLC_4G_GLCAASE)
   H2O + Tempol 1-O-Glucuronide And 4-O-Glucoside → D-glucuronate + H+ + Tempol 4-O-Glucoside  (cytosol)
   Genes: 1005462.3.1630_56.peg

180. Tempol 4-O-Glucuronide beta-glucuronidase (TPNO_4GLC_GLCAASE)
   H2O + Tempol 4-O-Glucuronide → D-glucuronate + H+ + Tempol Hydroxylamine  (cytosol)
   Genes: 1005462.3.1630_56.peg

181. thiomethyl-sulphoxide-acetaminophen-glucuronide beta-glucuronidase (TSACMGLUC_GLCAASE)
   H2O + thiomethyl-sulphoxide-acetaminophen-glucuronide → D-glucuronate + thiomethyl-sulphoxide-conjugate-acetaminophen  (cytosol)
   Genes: 1005462.3.1630_56.peg

182. Eltrombopag M3 (Glucuronide Conjugate) beta-glucuronidase (ELTR_M3_GLCAASE)
   2 S-Adenosyl-L-homocysteine + Eltrombopag M3 (Glucuronide Conjugate) + 4 H+ + 2 NADH → 2 S-Adenosyl-L-methionine + D-glucuronate + 2 NAD+ + Sb-611855 (Intermediate Of M3)  (cytosol)
   Genes: 1005462.3.1630_56.peg

183. glucuronide-conjugate of 3-methoxy-acetaminophen beta-glucuronidase (GLC3MEACP_GLCAASE)
   S-Adenosyl-L-methionine + glucuronide-conjugate of 3-methoxy-acetaminophen + H2O → 3-methoxy-acetaminophen + S-Adenosyl-L-homocysteine + D-glucuronate + H+  (cytosol)
   Genes: 1005462.3.1630_56.peg